1218173.9 (emmamglass/ProbioticsAndWomensHealth): Arginine and proline metabolism
Organism: Alkalihalobacillus alcalophilus ATCC 27647 = CGMCC 1.3604
38 reactions and 63 genes.
The model file names no subsystems; reactions are grouped by the subsystem or pathway that their identifiers have in BiGG, VMH, KEGG or MetaCyc, so a group may be only a fragment of its pathway.
Gene identifiers with a prefix, such as btt:HD73_0482, appear to be sequence matches in KEGG and can belong to other species.

1. rxn05124, EC 1.4.3.-, 1.4.3.M3
   gamma-L-Glutamylputrescine + H2O + O2 => gamma-glutamyl-gamma-butyraldehyde + H2O2 + NH3  (cytosol)
   Genes: btt:HD73_0482

2. D-Aspartate:2-oxoglutarate aminotransferase, EC 2.6.1.21
   D-Aspartate + 4-Hydroxy-2-oxoglutarate <=> 4-Hydroxy-L-glutamate + Oxaloacetate  (cytosol)
   Genes: bpf:BpOF4_01650

3. L-erythro-4-Hydroxyglutamate:NAD+ oxidoreductase, EC 1.5.1.12, 1.5.99.8
   NADH + 2 H+ + 4-Hydroxy-L-glutamate <=> L-4-Hydroxyglutamatesemialdehyde + H2O + NAD  (cytosol)
   Genes: geb:GM18_1757 or bdz:DOM22_14090 or acit:HPK19_19815

4. Creatinine amidohydrolase, EC 3.5.2.10
   Creatinine + H2O <=> Creatine  (cytosol)
   Genes: bkw:BkAM31D_20450 or crs:FQB35_12790

5. 4-Guanidinobutanamide amidohydrolase, EC 3.5.1.4
   4-Guanidinobutanamide + H2O => 4-Guanidinobutanoate + NH3  (cytosol)
   Genes: bco:Bcell_1240 or vei:Veis_0353 or lagg:B0E33_10030 or bcir:C2I06_11890

6. N-acetyl-L-citrulline amidohydrolase, EC 3.5.1.16
   N-Acetyl-L-citrulline + H2O <=> Citrulline + Acetate  (cytosol)
   Genes: bpf:BpOF4_18590 or hli:HLI_15790

7. 2-N-acetyl-L-ornithine amidohydrolase, EC 3.5.1.14, 3.5.1.16
   N-Acetylornithine + H2O <=> Ornithine + Acetate  (cytosol)
   Genes: bpf:BpOF4_18590 or hli:HLI_15790

8. L-Ornithine:2-oxo-acid aminotransferase, EC 2.6.1.13
   2-Oxoglutarate + Ornithine <=> L-Glutamate + L-Glutamate5-semialdehyde  (cytosol)
   Genes: bkw:BkAM31D_19465

9. ATP-L-glutamate 5-phosphotransferase, EC 2.7.2.11
   ATP + L-Glutamate <=> L-Glutamyl 5-phosphate + ADP  (cytosol)
   Genes: cpb:Cphamn1_0894 or bacq:DOE78_24420

10. Glutamate-5-Semialdehyde Dehydrogenase, Glyoxysome, EC 1.2.1.41
   NADPH + H+ + L-Glutamyl 5-phosphate => NADP + Phosphate + L-Glutamate5-semialdehyde  (cytosol)
   Genes: bacq:DOE78_24415

11. L-Glutamate 5-semialdehyde:NAD+ oxidoreductase, EC 1.2.1.88, 1.5.1.12
   L-Glutamate5-semialdehyde + H2O + NAD <=> NADH + L-Glutamate + 2 H+  (cytosol)
   Genes: geb:GM18_1757 or bdz:DOM22_14090 or acit:HPK19_19815

12. Amino-Acid N-Acetyltransferase, EC 2.3.1.1
   Acetyl-CoA + L-Glutamate => N-Acetyl-L-glutamate + CoA + H+  (cytosol)
   Genes: paih:ASL14_07210 or soi:I872_01390 or bkw:BkAM31D_24470 or bkw:BkAM31D_17595 or ome:OLMES_3980 or acp:A2cp1_1084 or pxl:BS614_08060 or bsj:UP17_17915

13. 2-N-acetyl-L-ornithine:L-glutamate N-acetyltransferase, EC 2.3.1.35
   L-Glutamate + N-Acetylornithine <=> Ornithine + N-Acetyl-L-glutamate  (cytosol)
   Genes: bkw:BkAM31D_17595

14. Carbamoyl-phosphate:L-ornithine carbamoyltransferase, EC 2.1.3.3
   Ornithine + Carbamoylphosphate => Phosphate + H+ + Citrulline  (cytosol)
   Genes: bcl:ABC2552 or stq:Spith_0607

15. N-(omega)-Hydroxyarginine,NADPH:oxygen oxidoreductase(nitric-oxide-forming), EC 1.14.13.165, 1.14.13.39
   2 N-(omega)-Hydroxyarginine + NADPH + 2 O2 <=> 2 H2O + NADP + H+ + 2 Citrulline + 2 NO  (cytosol)
   Genes: toq:HCG51_05865

16. ARGINASE-RXN, EC 3.5.3.1
   H2O + L-Arginine <=> Ornithine + Urea  (cytosol)
   Genes: bpf:BpOF4_02590

17. Urea:carbon-dioxide ligase (ADP-forming), EC 6.3.4.6
   ATP + Urea + H2CO3 <=> ADP + Phosphate + H+ + Allophanate  (cytosol)
   Genes: htq:FRZ44_06530

18. Urea-1-carboxylate amidohydrolase, EC 3.5.1.54
   Allophanate + H2O + 3 H+ => 2 CO2 + 2 NH3  (cytosol)
   Genes: rru:Rru_A1505 or ndp:E2C04_14660

19. ACETYLGLUTKIN-RXN, EC 2.7.2.8
   ATP + N-Acetyl-L-glutamate <=> n-acetylglutamyl-phosphate + ADP  (cytosol)
   Genes: bkw:BkAM31D_17590

20. N-Acetyl-G-Glutamyl-Phosphate Reductase, Irreversible, Mitochondrial, EC 1.2.1.38
   NADPH + H+ + n-acetylglutamyl-phosphate <=> NADP + Phosphate + 2-Acetamido-5-oxopentanoate  (cytosol)
   Genes: bkw:BkAM31D_17600

21. 2-N-acetyl-L-ornithine:2-oxoglutarate 5-aminotransferase, EC 2.6.1.11
   2-Oxoglutarate + N-Acetylornithine <=> 2-Acetamido-5-oxopentanoate + L-Glutamate  (cytosol)
   Genes: bkw:BkAM31D_15735 or gea:GARCT_00766

22. ARGININE-DEIMINASE-RXN, EC 3.5.3.6
   H2O + L-Arginine => NH3 + Citrulline  (cytosol)
   Genes: pht:BLM14_25645

23. L-Arginine,NADPH:oxygen oxidoreductase (nitric-oxide-forming), EC 1.14.13.39
   3 NADPH + 4 O2 + 2 L-Arginine + H+ => 2 NO + 4 H2O + 3 NADP + 2 Citrulline  (cytosol)
   Genes: toq:HCG51_05865

24. L-Arginine,Nadph:Oxygen Oxidoreductase (N-(Omega)-Hydroxyarginine-Forming), EC 1.14.13.39
   NADPH + O2 + L-Arginine + H+ => H2O + NADP + N-(omega)-Hydroxyarginine  (cytosol)
   Genes: toq:HCG51_05865

25. 4-Aminobutyraldehyde:NAD+ oxidoreductase, EC 1.2.1.3
   4-Aminobutanal + H2O + NADP <=> GABA + NADPH + 2 H+  (cytosol)
   Genes: bmur:ABE28_013555 or bpf:BpOF4_10520

26. 1-pyrroline dehydrogenase, EC 1.2.1.-, 1.2.1.19, 1.2.1.3
   H2O + NAD + 4-Aminobutanal <=> NADH + 2 H+ + GABA  (cytosol)
   Genes: bmur:ABE28_013555 or bpf:BpOF4_10520

27. 1-pyrroline-5-carboxylate reductase, EC 1.5.1.2
   L-Proline + NADP <=> NADPH + 2 H+ + 1-Pyrroline-5-carboxylate  (cytosol)
   Genes: bkw:BkAM31D_06085 or fpla:A4U99_07255 or ocn:CUC15_08165 or blh:BaLi_c15310

28. 1-pyrroline-5-carboxylate reductase, EC 1.5.1.2
   NAD + L-Proline <=> NADH + 2 H+ + 1-Pyrroline-5-carboxylate  (cytosol)
   Genes: bkw:BkAM31D_06085 or fpla:A4U99_07255 or ocn:CUC15_08165 or blh:BaLi_c15310

29. HPROa, EC 1.5.1.2
   trans-4-Hydroxy-L-proline + NAD <=> 3-Hydroxy-L-1-pyrroline-5-carboxylate + NADH + 2 H+  (cytosol)
   Genes: bkw:BkAM31D_06085 or fpla:A4U99_07255 or ocn:CUC15_08165 or blh:BaLi_c15310

30. L-hydroxyproline dehydrogenase (NADP), EC 1.5.1.2
   NADP + trans-4-Hydroxy-L-proline <=> NADPH + 2 H+ + 3-Hydroxy-L-1-pyrroline-5-carboxylate  (cytosol)
   Genes: bkw:BkAM31D_06085 or fpla:A4U99_07255 or ocn:CUC15_08165 or blh:BaLi_c15310

31. Proline Racemase, EC 5.1.1.4
   L-Proline => D-Proline  (cytosol)
   Genes: hdi:HDIA_0807

32. Creatinine iminohydrolase, EC 3.5.4.1, 3.5.4.21
   H2O + H+ + Creatinine <=> N-Methylhydantoin + NH3  (cytosol)
   Genes: bkw:BkAM31D_20435 or bkw:BkAM31D_20430 or pswu:SY83_10070 or pre:PCA10_05140 or bco:Bcell_1234

33. ARGDC, EC 4.1.1.19
   L-Arginine + H+ <=> Agmatine + CO2  (cytosol)
   Genes: bkw:BkAM31D_15605 or bht:DIC78_10035

34. Agmatinase, EC 3.5.3.11
   H2O + Agmatine => Urea + Putrescine  (cytosol)
   Genes: bcl:ABC3897

35. Acetyl-Coa:Putrescine N-Acetyltransferase, EC 2.3.1.57
   Acetyl-CoA + Putrescine => N-Acetylputrescine + CoA + H+  (cytosol)
   Genes: bmq:BMQ_1739 or fnu:FN1057 or bgy:BGLY_2230 or bon:A361_26760 or kol:Kole_0850 or bmh:BMWSH_3478 or bby:CY96_22990 or csr:Cspa_c00210 or btk:BT9727_2968

36. N-Acetylputrescine:oxygen, EC 1.4.3.4
   H2O + O2 + N-Acetylputrescine => NH3 + H2O2 + N4-Acetylaminobutanal  (cytosol)
   Genes: sob:CSE16_07135

37. N4-Acetylaminobutanal:NAD+ oxidoreductase, EC 1.2.1.3
   N4-Acetylaminobutanal + H2O + NAD <=> 4-Acetamidobutanoate + NADH + 2 H+  (cytosol)
   Genes: bmur:ABE28_013555 or bpf:BpOF4_10520

38. Atp:L-Arginine Nomega-Phosphotransferase, EC 2.7.3.3
   ATP + L-Arginine <=> Phosphoarginine + ADP + H+  (cytosol)
   Genes: nsa:Nitsa_0767